Transport, extracellular in Staphylococcus aureus 08BA02176 (part 2 of 2)
Subsystem of AGORA2 Staphylococcus aureus 08BA02176, a genome-scale metabolic model of Staphylococcus aureus 08BA02176, version 2.01. It holds 188 reactions and 147 genes.

90. Glycyl-L-proline transport via ABC system (GLYPROabc)
   ATP [cytosol] + Glycylproline [extracellular space] + H2O [cytosol] → ADP [cytosol] + Glycylproline [cytosol] + H+ [cytosol] + phosphate [cytosol]
   Genes: (C248_RS04975 or C248_RS05000) or (C248_RS04990 or C248_RS04965) or (C248_RS04995 or C248_RS04970) or C248_RS12605 or (C248_RS05005 or C248_RS04980 or C248_RS01085)

91. Glycyl-L-tyrosine transport via ABC system (GLYTYRabc)
   ATP [cytosol] + Glycyl-L-tyrosine [extracellular space] + H2O [cytosol] → ADP [cytosol] + Glycyl-L-tyrosine [cytosol] + H+ [cytosol] + phosphate [cytosol]
   Genes: (C248_RS04975 or C248_RS05000) or (C248_RS04990 or C248_RS04965) or (C248_RS04970 or C248_RS04995) or C248_RS12605 or (C248_RS01085 or C248_RS05005 or C248_RS04980)

92. Glycine Reversible Transport via Proton Symport (GLYt2r)
   Glycine [extracellular space] + H+ [extracellular space] ⇌ Glycine [cytosol] + H+ [cytosol]
   Genes: 1229492.3.1650_7.peg or 1229492.3.2302_7.peg

93. H2O Transport via Diffusion (H2Ot)
   H2O [extracellular space] ⇌ H2O [cytosol]

94. h2s transport (diffusion) (H2St)
   Hydrogen sulfide [extracellular space] ⇌ Hydrogen sulfide [cytosol]

95. Heme transport via ABC system (HEMEti), EC 3.6.3.41
   ATP [cytosol] + H2O [cytosol] + Protoheme [extracellular space] → ADP [cytosol] + H+ [cytosol] + Protoheme [cytosol] + phosphate [cytosol]
   Genes: C248_RS11085 and C248_RS11090 and (C248_RS05220 or C248_RS00485 or C248_RS11095)

96. Mercury (Hg+2) ABC transporter (HG2abc)
   ATP [cytosol] + H2O [cytosol] + Hg2+ [cytosol] → ADP [cytosol] + H+ [cytosol] + Hg2+ [extracellular space] + phosphate [cytosol]
   Genes: C248_RS13075

97. Transport of L-Histidine by Y+ Transporter (HISCAT1)
   L-histidine [cytosol] ⇌ L-histidine [extracellular space]
   Genes: 1229492.3.2180_16.peg

98. Hydroxymethylpyrimidine transport via ABC (HMPyrABC)
   4-Amino-5-hydroxymethyl-2-methylpyrimidine [extracellular space] + ATP [cytosol] + H2O [cytosol] → 4-Amino-5-hydroxymethyl-2-methylpyrimidine [cytosol] + ADP [cytosol] + H+ [cytosol] + phosphate [cytosol]
   Genes: 1229492.3.1036_28.peg or 1229492.3.1037_29.peg

99. L-isoleucine reversible transport via proton symport (ILEt2r)
   H+ [extracellular space] + L-isoleucine [extracellular space] ⇌ H+ [cytosol] + L-isoleucine [cytosol]
   Genes: C248_RS07200 or C248_RS01450 or C248_RS00860

100. Transport of L-Isoleucine  via Sodium Symport (ILEt4)
   L-isoleucine [extracellular space] + Sodium [extracellular space] → L-isoleucine [cytosol] + Sodium [cytosol]
   Genes: 1229492.3.1369_27.peg or 1229492.3.289_27.peg

101. Inosine Transport in via Proton Symport, Reversible (INSt2)
   H+ [extracellular space] + Inosine [extracellular space] ⇌ H+ [cytosol] + Inosine [cytosol]
   Genes: C248_RS02920

102. Lactose transport via PEP:Pyr PTS (LACpts), EC 2.8.3.1
   Lactose [extracellular space] + Phosphoenolpyruvate [cytosol] → Lactose 6-phosphate [cytosol] + Pyruvate [cytosol]
   Genes: C248_RS11165 or C248_RS11170 or C248_RS11165

103. L-leucine reversible transport via proton symport (LEUt2r)
   H+ [extracellular space] + L-leucine [extracellular space] ⇌ H+ [cytosol] + L-leucine [cytosol]
   Genes: C248_RS07200 or C248_RS00860 or C248_RS01450

104. Transport of L-Leucine via Sodium Symport (LEUt4)
   L-leucine [extracellular space] + Sodium [extracellular space] → L-leucine [cytosol] + Sodium [cytosol]
   Genes: 1229492.3.1369_27.peg or 1229492.3.289_27.peg

105. L-lysine transport out via proton antiport (cytoplasm to extracellular) (LYSt3)
   H+ [extracellular space] + L-lysine [cytosol] → H+ [cytosol] + L-lysine [extracellular space]
   Genes: C248_RS04420

106. L-Lactate Reversible Transport via Proton Symport (L_LACt2r)
   H+ [extracellular space] + L-lactate [extracellular space] ⇌ H+ [cytosol] + L-lactate [cytosol]
   Genes: C248_RS00460 or C248_RS12065

107. na1[c]/malate symporter (MALNAt)
   L-malate [extracellular space] + Sodium [extracellular space] ⇌ L-malate [cytosol] + Sodium [cytosol]
   Genes: C248_RS13800

108. L-malate reversible transport via proton symport (MALt2r)
   H+ [extracellular space] + L-malate [extracellular space] ⇌ H+ [cytosol] + L-malate [cytosol]
   Genes: C248_RS13800

109. maltohexaose transport via ABC system (MALTHXabc)
   ATP [cytosol] + H2O [cytosol] + Maltohexaose [extracellular space] → ADP [cytosol] + H+ [cytosol] + Maltohexaose [cytosol] + phosphate [cytosol]
   Genes: C248_RS00965 or C248_RS00970 or C248_RS00955 or C248_RS00960

110. Maltotriose transport via ABC system (MALTTRabc), EC 3.6.3
   ATP [cytosol] + H2O [cytosol] + maltotriose [extracellular space] → ADP [cytosol] + H+ [cytosol] + maltotriose [cytosol] + phosphate [cytosol]
   Genes: C248_RS00960 and C248_RS00965 and C248_RS00970 and C248_RS00955

111. maltose transport via ABC system (MALTabc), EC 3.6.3.19
   ATP [cytosol] + H2O [cytosol] + Maltose [extracellular space] → ADP [cytosol] + H+ [cytosol] + Maltose [cytosol] + phosphate [cytosol]
   Genes: C248_RS00955 or C248_RS00955 or (C248_RS00965 and C248_RS00960 and C248_RS00970)

112. maltose transport via PEP:Pyr PTS (MALTpts)
   Maltose [extracellular space] + Phosphoenolpyruvate [cytosol] → Maltose 6-phosphate [cytosol] + Pyruvate [cytosol]
   Genes: C248_RS01120 and unknown gene and C248_RS05465 and C248_RS01120

113. Mannose-6-phosphate transport via phosphate antiport (MAN6Pt6_2)
   D-Mannose 6-phosphate [extracellular space] + 2 phosphate [cytosol] → D-Mannose 6-phosphate [cytosol] + 2 phosphate [extracellular space]
   Genes: C248_RS00995

114. mannose transport via ABC transporter (MANabc)
   ATP [cytosol] + H2O [cytosol] + D-Mannose [extracellular space] → ADP [cytosol] + H+ [cytosol] + D-Mannose [cytosol] + phosphate [cytosol]

115. D-mannose transport via PEP:Pyr PTS (MANpts)
   D-Mannose [extracellular space] + Phosphoenolpyruvate [cytosol] → D-Mannose 6-phosphate [cytosol] + Pyruvate [cytosol]
   Genes: unknown gene and C248_RS05465 and C248_RS13545 and C248_RS13545 and C248_RS13545

116. L-methionyl-L-alanine transport via ABC system (METALAabc)
   ATP [cytosol] + H2O [cytosol] + L-methionyl-L-alanine [extracellular space] → ADP [cytosol] + H+ [cytosol] + L-methionyl-L-alanine [cytosol] + phosphate [cytosol]
   Genes: (C248_RS04975 or C248_RS05000) or (C248_RS04990 or C248_RS04965) or (C248_RS04970 or C248_RS04995) or C248_RS12605 or (C248_RS01085 or C248_RS05005 or C248_RS04980)

117. D-methionine transport via ABC system (METDabc)
   ATP [cytosol] + H2O [cytosol] + D-Methionine [extracellular space] → ADP [cytosol] + H+ [cytosol] + D-Methionine [cytosol] + phosphate [cytosol]
   Genes: (C248_RS04490 or C248_RS02510) and (C248_RS02505 or C248_RS04485) and unknown gene

118. L-methionine S-oxide transport via ABC system (METSOX1abc)
   ATP [cytosol] + H2O [cytosol] + L-Methionine Sulfoxide [extracellular space] → ADP [cytosol] + H+ [cytosol] + L-Methionine Sulfoxide [cytosol] + phosphate [cytosol]
   Genes: (C248_RS04490 or C248_RS02510) and (C248_RS02505 or C248_RS04485) and unknown gene

119. L-methionine R-oxide transport via ABC system (METSOX2abc)
   ATP [cytosol] + H2O [cytosol] + L-methionine-R-sulfoxide [extracellular space] → ADP [cytosol] + H+ [cytosol] + L-methionine-R-sulfoxide [cytosol] + phosphate [cytosol]
   Genes: (C248_RS02505 or C248_RS04485) and (C248_RS04490 or C248_RS02510) and unknown gene

120. L-methionine transport via ABC system (METabc)
   ATP [cytosol] + H2O [cytosol] + L-methionine [extracellular space] → ADP [cytosol] + H+ [cytosol] + L-methionine [cytosol] + phosphate [cytosol]
   Genes: 1229492.3.497_23.peg or 1229492.3.498_24.peg or 1229492.3.499_25.peg or 1229492.3.855_23.peg

121. L-methionine reversible transport via proton symport (METt2r)
   H+ [extracellular space] + L-methionine [extracellular space] ⇌ H+ [cytosol] + L-methionine [cytosol]
   Genes: 1229492.3.2190.peg

122. Menaquinone Secretion/ Uptake (Menaquinone 8) (MK8t)
   Menaquinone 8 [cytosol] ⇌ Menaquinone 8 [extracellular space]

123. mannitol transport via PEP:Pyr PTS (MNLpts)
   D-Mannitol [extracellular space] + Phosphoenolpyruvate [cytosol] → D-Mannitol 1-phosphate [cytosol] + Pyruvate [cytosol]
   Genes: C248_RS10955 and C248_RS10945 and C248_RS10945 and unknown gene and C248_RS05465

124. manganese transport via ABC system (MNabc), EC 3.6.3.35
   ATP [cytosol] + H2O [cytosol] + Mn2+ [extracellular space] → ADP [cytosol] + H+ [cytosol] + Mn2+ [cytosol] + phosphate [cytosol]
   Genes: C248_RS03505 and unknown gene and C248_RS03515 and C248_RS03510

125. manganese transport in via proton symport (MNt2)
   H+ [extracellular space] + Mn2+ [extracellular space] → H+ [cytosol] + Mn2+ [cytosol]
   Genes: C248_RS05580

126. Menaquinone 7 secretion (MQN7te)
   Menaquinone 7 [cytosol] → Menaquinone 7 [extracellular space]

127. Nicotinic acid transport by proton symport reversible (NACt2r)
   H+ [cytosol] + Nicotinate [cytosol] ⇌ H+ [extracellular space] + Nicotinate [extracellular space]

128. sodium transport out via proton antiport (NAt3)
   H+ [extracellular space] + Sodium [cytosol] → H+ [cytosol] + Sodium [extracellular space]
   Genes: (C248_RS12460 or C248_RS03500 or C248_RS05075) or (C248_RS11715 and (C248_RS03500 or C248_RS05075 or C248_RS12460))

129. Nicotinamide transport by proton symport reversible (NCAMt2r)
   H+ [cytosol] + Nicotinamide [cytosol] ⇌ H+ [extracellular space] + Nicotinamide [extracellular space]

130. Transport of Ammonium ion (NH4tb), EC 3.2.1.18
   Ammonium [extracellular space] ⇌ Ammonium [cytosol]

131. nickel transport via ABC system (NIabc), EC 3.6.3.24
   ATP [cytosol] + H2O [cytosol] + nickel [extracellular space] → ADP [cytosol] + H+ [cytosol] + nickel [cytosol] + phosphate [cytosol]
   Genes: C248_RS13815

132. nitrate transport in via proton symport (NO3t2)
   H+ [extracellular space] + Nitrate [extracellular space] → H+ [cytosol] + Nitrate [cytosol]
   Genes: C248_RS12180

133. nitrate transport in via nitrite antiport (NO3t7)
   Nitrite [cytosol] + Nitrate [extracellular space] → Nitrite [extracellular space] + Nitrate [cytosol]
   Genes: 1229492.3.2253_15.peg

134. O2 transport in via diffusion (O2t5i)
   O2 [extracellular space] → O2 [cytosol]

135. Octadecanoate transport via proton symport (OCDCAt2)
   H+ [extracellular space] + octadecanoate (n-C18:0) [extracellular space] → H+ [cytosol] + octadecanoate (n-C18:0) [cytosol]

136. Lead (Pb+2) ABC transporter (PBt)
   ATP [cytosol] + H2O [cytosol] + Lead [cytosol] → ADP [cytosol] + H+ [cytosol] + Lead [extracellular space] + phosphate [cytosol]
   Genes: C248_RS13075

137. pimelate transport via diffusion, reversible (PIMEtr)
   Pimelate [extracellular space] ⇌ Pimelate [cytosol]

138. phosphate transport via ABC system (PIabc), EC 3.6.3.27
   ATP [cytosol] + H2O [cytosol] + phosphate [extracellular space] → ADP [cytosol] + H+ [cytosol] + 2 phosphate [cytosol]
   Genes: C248_RS07085 and C248_RS07100 and C248_RS07090 and C248_RS07095

139. PIt6b irreversible (PIt6bi)
   H+ [extracellular space] + phosphate [extracellular space] → H+ [cytosol] + phosphate [cytosol]
   Genes: C248_RS03675

140. PIt7ir
   3 Sodium [extracellular space] + phosphate [extracellular space] → 3 Sodium [cytosol] + phosphate [cytosol]
   Genes: C248_RS00445

141. Pantothenate sodium symporter (PNTOt4)
   Sodium [extracellular space] + (R)-Pantothenate [extracellular space] → Sodium [cytosol] + (R)-Pantothenate [cytosol]
   Genes: 1229492.3.1839_1.peg

142. Diphosphate export via proton symport (PPIt2e)
   H+ [cytosol] + Diphosphate [cytosol] → H+ [extracellular space] + Diphosphate [extracellular space]
   Genes: C248_RS03675

143. Transport of Proline via Pat4 (PROPAT4te)
   L-proline [extracellular space] ⇌ L-proline [cytosol]
   Genes: C248_RS03185

144. L proline transport in via proton symport (PROt2)
   H+ [extracellular space] + L-proline [extracellular space] → H+ [cytosol] + L-proline [cytosol]
   Genes: C248_RS03185

145. Na+/Proline-L Symporter (PROt4)
   Sodium [extracellular space] + L-proline [extracellular space] → Sodium [cytosol] + L-proline [cytosol]
   Genes: C248_RS09910

146. Putrescine-ABC transport (PTRCabc), EC 3.6.3.31
   ATP [cytosol] + H2O [cytosol] + Putrescine [extracellular space] → ADP [cytosol] + H+ [cytosol] + phosphate [cytosol] + Putrescine [cytosol]
   Genes: C248_RS05565 and C248_RS05560 and C248_RS05555 and unknown gene and C248_RS05550 and unknown genes

147. riboflavin transport in via proton symport reversible (RIBFLVt2r)
   H+ [extracellular space] + Riboflavin [extracellular space] ⇌ H+ [cytosol] + Riboflavin [cytosol]
   Genes: C248_RS07615

148. Riboflavin Transport (ATP Dependent) (RIBFLVt3)
   ATP [cytosol] + H2O [cytosol] + Riboflavin [extracellular space] → ADP [cytosol] + H+ [cytosol] + phosphate [cytosol] + Riboflavin [cytosol]
   Genes: 1229492.3.1446.peg

149. salicin transport via PEP:Pyr PTS (SALCpts)
   Phosphoenolpyruvate [cytosol] + Salicin [extracellular space] → Pyruvate [cytosol] + Salicin 6-phosphate [cytosol]
   Genes: unknown genes and C248_RS05465 and unknown gene

150. D sorbitol transport via PEPPyr PTS (SBTpts)
   Phosphoenolpyruvate [cytosol] + D-glucitol [extracellular space] → Pyruvate [cytosol] + D-Sorbitol 6-phosphate [cytosol]
   Genes: unknown genes and C248_RS05465 and unknown gene

151. L-serine reversible transport via proton symport (SERt2r)
   H+ [extracellular space] + L-serine [extracellular space] ⇌ H+ [cytosol] + L-serine [cytosol]
   Genes: C248_RS12455 or C248_RS08690

152. Siroheme transport via ABC system (SHEMEabc)
   ATP [cytosol] + H2O [cytosol] + Siroheme [extracellular space] → ADP [cytosol] + H+ [cytosol] + phosphate [cytosol] + Siroheme [cytosol]

153. sulfate transport in via proton symport (SO4t2)
   H+ [extracellular space] + sulfate [extracellular space] ⇌ H+ [cytosol] + sulfate [cytosol]

154. spermidine transport via ABC system (SPMDabc), EC 3.6.3.31
   ATP [cytosol] + H2O [cytosol] + Spermidine [extracellular space] → ADP [cytosol] + H+ [cytosol] + phosphate [cytosol] + Spermidine [cytosol]
   Genes: unknown genes and C248_RS05550 and C248_RS05555 and C248_RS05560 and C248_RS05565

155. succinate transport via proton symport (SUCCt2r)
   H+ [extracellular space] + Succinate [extracellular space] ⇌ H+ [cytosol] + Succinate [cytosol]

156. sucrose transport via PEP:Pyr PTS (SUCpts), EC 2.7.1.69
   Phosphoenolpyruvate [cytosol] + Sucrose [extracellular space] → Pyruvate [cytosol] + Sucrose 6-phosphate [cytosol]
   Genes: C248_RS12135 and C248_RS12135 and C248_RS05465 and unknown gene

157. Thymidine Transport in via Proton Symport Reversible (THMDt2r)
   H+ [extracellular space] + Thymidine [extracellular space] ⇌ H+ [cytosol] + Thymidine [cytosol]
   Genes: C248_RS02920

158. Thymidine Transport in via Sodium Symport (THMDt4)
   Sodium [extracellular space] + Thymidine [extracellular space] → Sodium [cytosol] + Thymidine [cytosol]
   Genes: C248_RS01490

159. thiamine transport via ABC system (THMabc)
   ATP [cytosol] + H2O [cytosol] + Thiamin [extracellular space] → ADP [cytosol] + H+ [cytosol] + phosphate [cytosol] + Thiamin [cytosol]

160. Thiamine Transport in via Proton Antiport (THMt3)
   H+ [cytosol] + Thiamin [extracellular space] ⇌ H+ [extracellular space] + Thiamin [cytosol]
   Genes: C248_RS00140

161. Trimethylamine N-oxide transport via proton symport, reversible (TMAOt2r)
   H+ [extracellular space] + Trimethylamine N-oxide [extracellular space] ⇌ H+ [cytosol] + Trimethylamine N-oxide [cytosol]

162. Trimethylamine transport via proton symport, reversible (TMAt2r)
   H+ [extracellular space] + trimethylamine [extracellular space] ⇌ H+ [cytosol] + trimethylamine [cytosol]

163. trehalose transport via PEP:Pyr PTS (TREpts), EC 2.7.1.69
   Phosphoenolpyruvate [cytosol] + Trehalose [extracellular space] → Pyruvate [cytosol] + alpha,alpha-Trehalose 6-phosphate [cytosol]
   Genes: C248_RS02565 and C248_RS02565 and unknown gene and C248_RS05465

164. uracil transport in via proton symport (URAt2)
   H+ [extracellular space] + uracil [extracellular space] → H+ [cytosol] + uracil [cytosol]
   Genes: C248_RS00140 or C248_RS06080

165. Urea Transport via Facilitate Diffusion (UREAt)
   Urea [extracellular space] ⇌ Urea [cytosol]
   Genes: C248_RS11640

166. Uridine Transport in via Proton Symport Reversible (URIt2r)
   H+ [extracellular space] + Uridine [extracellular space] ⇌ H+ [cytosol] + Uridine [cytosol]
   Genes: C248_RS02920

167. Uridine Transport in via Sodium Symport (URIt4)
   Sodium [extracellular space] + Uridine [extracellular space] → Sodium [cytosol] + Uridine [cytosol]
   Genes: C248_RS01490

168. L-valine reversible transport via proton symport (VALt2r)
   H+ [extracellular space] + L-valine [extracellular space] ⇌ H+ [cytosol] + L-valine [cytosol]
   Genes: C248_RS01450 or C248_RS00860 or C248_RS07200

169. L-Valine Transport in via Sodium Symport (VALt4)
   Sodium [extracellular space] + L-valine [extracellular space] → Sodium [cytosol] + L-valine [cytosol]
   Genes: 1229492.3.1369_27.peg or 1229492.3.289_27.peg

170. xanthine transport in via proton symport (XANt2)
   H+ [extracellular space] + Xanthine [extracellular space] → H+ [cytosol] + Xanthine [cytosol]
   Genes: 1229492.3.435.peg

171. zinc transport via ABC system (ZNabc), EC 3.6.3.5
   ATP [cytosol] + H2O [cytosol] + Zinc [extracellular space] → ADP [cytosol] + H+ [cytosol] + phosphate [cytosol] + Zinc [cytosol]
   Genes: C248_RS07985 and unknown gene and C248_RS07980

172. Major Facilitator (Mfs) Tcdb:2.A.18.6.3 (r1144)
   L-glutamate [extracellular space] + Sodium [extracellular space] → L-glutamate [cytosol] + Sodium [cytosol]
   Genes: C248_RS11945

173. Free Diffusion (r1421)
   formaldehyde [extracellular space] ⇌ formaldehyde [cytosol]

174. Major Facilitator(MFS) TCDB:2.A.1.14.6 (r2137)
   Chloride [extracellular space] ⇌ Chloride [cytosol]

175. Adenosylcobalamin transport via ABC system (ADOCBLabc)
   Adenosylcobalamin [extracellular space] + ATP [cytosol] + H2O [cytosol] → Adenosylcobalamin [cytosol] + ADP [cytosol] + H+ [cytosol] + phosphate [cytosol]
   Genes: 1229492.3.652_55.peg

176. Release of B12 by SIMPle Diffusion (CBLTDe)
   Adenosylcobalamin [cytosol] → Adenosylcobalamin [extracellular space]

177. Cob(1)alamin transport via ABC system (CBL1abc), EC 3.6.3.33
   ATP [cytosol] + Cob(I)alamin [extracellular space] + H2O [cytosol] → ADP [cytosol] + Cob(I)alamin [cytosol] + H+ [cytosol] + phosphate [cytosol]

178. Cobalamin secretion (CBl1te)
   Cob(I)alamin [cytosol] → Cob(I)alamin [extracellular space]

179. Copper transport via ABC system (Cuabc), EC 3.6.3.4
   ATP [cytosol] + Cu2+ [extracellular space] + H2O [cytosol] → ADP [cytosol] + Cu2+ [cytosol] + H+ [cytosol] + phosphate [cytosol]
   Genes: C248_RS13075

180. Copper export via ATPase (Cut1), EC 3.6.3, 3.6.3.4
   ATP [cytosol] + Cu2+ [cytosol] + H2O [cytosol] → ADP [cytosol] + Cu2+ [extracellular space] + H+ [cytosol] + phosphate [cytosol]
   Genes: C248_RS13075

181. H+/K+ Gastric/Non-Gastric P-ATPase And ABC ATPase (HKt), EC 3.6.3.10, 3.6.3.12
   ATP [cytosol] + H2O [cytosol] + potassium [extracellular space] → ADP [cytosol] + H+ [extracellular space] + potassium [cytosol] + phosphate [cytosol]
   Genes: C248_RS10465 or C248_RS10470

182. potassium transport via uniport reversible (facilitated diffusion) (Kt1r)
   potassium [extracellular space] ⇌ potassium [cytosol]

183. potassium proton antiporter irreversible (Kt3)
   H+ [extracellular space] + potassium [cytosol] → H+ [cytosol] + potassium [extracellular space]
   Genes: C248_RS05485

184. ammonium transport out via K+ antiport (NH4t4)
   potassium [cytosol] + Ammonium [extracellular space] → potassium [extracellular space] + Ammonium [cytosol]
   Genes: C248_RS10255

185. magnesium transport via ABC system (MG2abc), EC 3.6.3.2
   ATP [cytosol] + H2O [cytosol] + magnesium [extracellular space] → ADP [cytosol] + H+ [cytosol] + magnesium [cytosol] + phosphate [cytosol]

186. magnesium transport in/out via permease (no H+) (MGt5)
   magnesium [cytosol] ⇌ magnesium [extracellular space]
   Genes: C248_RS12130 or C248_RS11955

187. D-ribose transport out via ABC system (RIBABCte)
   ATP [cytosol] + H2O [cytosol] + D-ribose [cytosol] → ADP [cytosol] + H+ [cytosol] + phosphate [cytosol] + D-ribose [extracellular space]
   Genes: unknown genes and C248_RS01280 and unknown gene

188. D-ribose transport via ABC system (RIBabc), EC 3.6.3.17
   ATP [cytosol] + H2O [cytosol] + D-ribose [extracellular space] → ADP [cytosol] + H+ [cytosol] + phosphate [cytosol] + D-ribose [cytosol]
   Genes: unknown genes and C248_RS01280) or C248_RS01285